A KEGG organism pathway
Organism: Escherichia coli UMNK88 (ETEC, porcine) (Prokaryotes > Bacteria > Enterobacteria > Escherichia)
Derived from the reference map by orthology, which does not show that the pathway is active here.

[Genes]
* mutS (UMNK88_3407): DNA mismatch repair protein MutS [K03555]
* mutL (UMNK88_5109): DNA mismatch repair protein MutL [K03572]
* mutH (UMNK88_3516): DNA mismatch repair endonuclease MutH [K03573]
* uvrD (UMNK88_4625): DNA helicase II UvrD [K03657; EC 5.6.2.4]
* UMNK88_2558: exodeoxyribonuclease [K01141; EC 3.1.11.1]
* xseA (UMNK88_3160): exodeoxyribonuclease VII, large subunit XseA [K03601; EC 3.1.11.6]
* xseB (UMNK88_472): exodeoxyribonuclease VII small subunit XseB [K03602; EC 3.1.11.6]
* UMNK88_2316: exonuclease [K10857; EC 3.1.11.-]
* recJ (UMNK88_3585): single-stranded-DNA-specific exonuclease RecJ [K07462; EC 3.1.-.-]
* ssb (UMNK88_4917): single-stranded DNA-binding protein [K03111]
* ssb (UMNK88_pIncI129): single-stranded DNA-binding protein Ssb [K03111]
* ssb (UMNK88_5017): single-stranded DNA-binding protein [K03111]
* ssb (UMNK88_1691): single-strand binding protein [K03111]
* ssb (pUMNK88_97): putative ssDNA binding protein [K03111]
* dnaE (UMNK88_189): DNA polymerase III, alpha subunit DnaE [K02337; EC 2.7.7.7]
* dnaN (UMNK88_4511): DNA polymerase III, beta subunit DnaN [K02338; EC 2.7.7.7]
* dnaX (UMNK88_523): DNA polymerase III, subunits gamma and tau DnaX [K02343; EC 2.7.7.7]
* holA (UMNK88_676): DNA polymerase III, delta subunit, HolA [K02340; EC 2.7.7.7]
* holB (UMNK88_1369): DNA polymerase III, delta subunit HolB [K02341; EC 2.7.7.7]
* dnaQ (UMNK88_222): DNA polymerase III, epsilon subunit DnaQ [K02342; EC 2.7.7.7]
* pUMNK88_158: exonuclease family protein [K02342; EC 2.7.7.7]
* UMNK88_2313: DNA polymerase III, subunit theta [K02345; EC 2.7.7.7]
* UMNK88_5204: DNA polymerase III subunit [K02339; EC 2.7.7.7]
* holD (UMNK88_5289): DNA polymerase III, psi subunit HolD [K02344; EC 2.7.7.7]
* ligA (UMNK88_3013): DNA ligase, NAD-dependent LigA [K01972; EC 6.5.1.2]
* UMNK88_4451: conserved hypothetical protein [K01972; EC 6.5.1.2]
* dam (UMNK88_896): DNA adenine methylase [K06223; EC 2.1.1.72]
* dam (UMNK88_4153): DNA adenine methyltransferase [K06223; EC 2.1.1.72]

Name of this pathway: Mismatch repair - Escherichia coli UMNK88 (ETEC, porcine)
KEGG pathway eun03430
Class: Genetic Information Processing > Replication and repair
